One subsystem of Path2Models BMID000000142216, a genome-scale metabolic model of Streptomyces davawensis JCM 4913: 13 reactions and 16 genes.
The model assigns no subsystems; reactions are grouped by the KEGG pathway of their KEGG reaction, so a group may be only a fragment of its pathway. Arrows are two-way because the pipeline did not curate directions.

reaction | equation | compartment | EC | gene rule | PMID
4-imidazolone-5-propanoate amidohydrolase | H(+) + H2O + 4-Imidazolone-5-propanoate <-> H(+) + N-formimidoyl-L-glutamate(1-) | intracellular | 3.5.2.7 | BN159_5217 | -
4,5-Dihydro-4-oxo-5-imidazolepropanoate hydro-lyase | H(+) + 4-Imidazolone-5-propanoate <-> H(+) + H2O + trans-urocanate | intracellular | 4.2.1.49 | BN159_5214 | -
L-histidine ammonia-lyase (urocanate-forming) | NH4(+) + trans-urocanate <-> L-histidine zwitterion | intracellular | 4.3.1.3 | BN159_3465 or BN159_5206 | -
L-histidinal:NAD+ oxidoreductase | H2O + L-histidinal + NAD(+) <-> 2 H(+) + NADH(2-) + L-histidine zwitterion | intracellular | 1.1.1.23 | BN159_6389 | -
L-Histidinol:NAD+ oxidoreductase | H(+) + NADH(2-) + L-histidinal <-> L-histidinol(1+) + NAD(+) | intracellular | 1.1.1.23 | BN159_6389 | -
L-Histidinol-phosphate phosphohydrolase | L-histidinol(1+) + phosphate <-> L-histidinol phosphate(1-) + H2O | intracellular | 3.1.3.15 | BN159_3174 | -
5-Amino-2-oxopentanoate:2-oxoglutarate aminotransferase | 3-(imidazol-4-yl)-2-oxopropyl phosphate(2-) + L-glutamate <-> L-histidinol phosphate(1-) + 2-oxoglutarate | intracellular | 2.6.1.9 | BN159_4582 or BN159_6390 or BN159_6660 | -
1-(5-phospho-D-ribosyl)-ATP:diphosphate phospho-alpha-D-ribosyl-transferase | ATP + 5-phosphoribosyl diphosphate <-> diphosphate(3-) + 1-(5-phospho-D-ribosyl)-ATP | intracellular | 2.4.2.17 | BN159_7149 | -
Phosphoribosyl-ATP pyrophosphohydrolase | H(+) + diphosphate(3-) + 1-(5-phosphoribosyl)-5'-AMP <-> 1-(5-phospho-D-ribosyl)-ATP + H2O | intracellular | 3.6.1.31 | BN159_7148 | -
D-erythro-1-(Imidazol-4-yl)glycerol 3-phosphate hydro-lyase | 3-(imidazol-4-yl)-2-oxopropyl phosphate(2-) + H2O <-> D-erythro-1-(imidazol-4-yl)glycerol 3-phosphate(2-) | intracellular | 4.2.1.19 | BN159_6391 | -
R04558 | H(+) + D-erythro-1-(imidazol-4-yl)glycerol 3-phosphate(2-) + 5-amino-1-(5-phospho-D-ribosyl)imidazole-4-carboxamide(2-) + L-glutamate <-> 5-[(5-phospho-1-deoxy-D-ribulos-1-ylimino)methylamino]-1-(5-phospho-D-ribosyl)imidazole-4-carboxamide + L-glutamine zwitterion | intracellular | 2.4.2.-, 4.1.3.- | BN159_6396 or BN159_6393 | -
N-(5'-Phospho-D-ribosylformimino)-5-amino-1- (5''-phospho-D-ribosyl)-4-imidazolecarboxamide ketol-isomerase | 1-(5-phospho-D-ribosyl)-5-[(5-phospho-D-ribosylamino)methylideneamino]imidazole-4-carboxamide(4-) <-> 5-[(5-phospho-1-deoxy-D-ribulos-1-ylimino)methylamino]-1-(5-phospho-D-ribosyl)imidazole-4-carboxamide | intracellular | 5.3.1.16 | BN159_6394 | -
1-(5-phospho-D-ribosyl)-AMP 1,6-hydrolase | 1-(5-phospho-D-ribosyl)-5-[(5-phospho-D-ribosylamino)methylideneamino]imidazole-4-carboxamide(4-) <-> 1-(5-phosphoribosyl)-5'-AMP + H2O | intracellular | 3.5.4.19 | BN159_6400 | -

Genes: BN159_5217, BN159_5214, BN159_3465, BN159_5206, BN159_7149, BN159_6389, BN159_3174, BN159_4582, BN159_6390, BN159_6660, BN159_6391, BN159_6394, BN159_6400, BN159_7148, BN159_6396, BN159_6393

Subsystem: Histidine metabolism